SRR9205809.asm1 (Gibbons-Lab/2021_microbiome_course_data): Nucleotide Metabolism
Organism: an organism or community that the file does not name
46 reactions and 18 genes.
The model file names no subsystems; reactions are grouped by the subsystem or pathway that their identifiers have in BiGG, VMH, KEGG or MetaCyc, so a group may be only a fragment of its pathway.

reaction | equation | compartment | EC | gene rule | PMID
ADK2: Adenylate kinase (Inorganic triphosphate) | AMP + Inorganic triphosphate ⇌ ADP + Diphosphate | cytosol | 2.7.4.3 | k141_48_263 | -
ADK2_1: Adenylate kinase (Inorganic triphosphate) | AMP + Inorganic triphosphate ⇌ ADP + Diphosphate | cytosol | - | k141_48_263 | -
AIRC4: NCAIR synthetase and NCAIR mutase | 5-amino-1-(5-phospho-D-ribosyl)imidazole + ATP + Bicarbonate → 5-amino-1-(5-phospho-D-ribosyl)imidazole-4-carboxylate + ADP + H+ + Phosphate | cytosol | - | k141_14_21 and k141_14_22 | -
ASPCT_2: Aspartate carbamoyltransferase | L-Aspartate + Carbamoyl phosphate → N-Carbamoyl-L-aspartate + H+ + Phosphate | cytosol | - | k141_49_190 | -
CDDTPP: DTTP cytidine 5'-phosphotransferase | Cytidine + DTTP ⇌ CMP + DTDP + H+ | cytosol | - | k141_52_32 | -
CMPDAi: CMP deaminase | CMP + H2O + H+ → Ammonium + UMP | cytosol | 3.5.4.12 | k141_66_71 | -
CTPS1: CTP synthase  NH3 | ATP + Ammonium + UTP → ADP + CTP + 2 H+ + Phosphate | cytosol | 6.3.4.2 | k141_8_67 | -
CYTDK1_1: Cytidine kinase (ATP) | ATP + Cytidine → ADP + CMP + H+ | cytosol | - | k141_52_32 | -
CYTDK2_1: Cytidine kinase (GTP) | Cytidine + GTP → CMP + GDP + H+ | cytosol | - | k141_52_32 | -
CYTK11_1: Cytidylate kinase (dCMP,dGTP) | Cytidine + DGTP ⇌ CMP + DGDP + H+ | cytosol | - | k141_52_32 | -
DACTPP: DATP cytidine 5'-phosphotransferase | Cytidine + DATP → CMP + DADP + H+ | cytosol | - | k141_52_32 | -
DADNK_1: Deoxyadenosine kinase | ATP + Deoxyadenosine → ADP + DAMP + H+ | cytosol | - | k141_8_38 | -
DAUPP: DATP uridine 5'-phosphotransferase | DATP + Uridine → DADP + UMP + H+ | cytosol | - | k141_52_32 | -
DCPP: DCTP cytidine 5'-phosphotransferase | Cytidine + DCTP → CMP + DCDP + H+ | cytosol | - | k141_52_32 | -
DGNSK_1: ATP deoxyguanosine 5'-phosphotransferase | ATP + Deoxyguanosine → ADP + DGMP + H+ | cytosol | - | k141_8_38 | -
DGUPP: DGTP uridine 5'-phosphotransferase | DGTP + Uridine → DGDP + UMP + H+ | cytosol | - | k141_52_32 | -
DHORD6: Dihydoorotic acid dehydrogenase NAD | (S)-Dihydroorotate + NAD+ → H+ + NADH + Orotate | cytosol | - | k141_49_43 or (k141_49_184 and k141_49_185) | -
DTUPP: DTTP uridine 5'-phosphotransferase | DTTP + Uridine → DTDP + UMP + H+ | cytosol | - | k141_52_32 | -
DUCYTP: DUTP cytidine 5'-phosphotransferase | Cytidine + DUTP → CMP + DUDP + H+ | cytosol | - | k141_52_32 | -
DUUPP: DUTP uridine 5'-phosphotransferase | DUTP + Uridine → DUDP + UMP + H+ | cytosol | - | k141_52_32 | -
GLUTRS_3: Glutamyl-tRNA synthetase | ATP + L-Glutamate + TRNA (Glu) → AMP + L-Glutamyl-tRNA(Glu) + Diphosphate | cytosol | - | k141_62_57 | -
MCSNAH: 5-Methylcytosine aminohydrolase | 5-Methylcytosine + H2O + H+ → Ammonium + Thymine | cytosol | 3.5.4.1 | k141_58_35 | -
NTPP10_1: Nucleoside triphosphate pyrophosphorylase (ditp) | DITP(4-) + H2O → DIMP C10H12N4O7P + Diphosphate + H+ | cytosol | - | k141_46_37 | -
NTPP11_1: Nucleoside triphosphate pyrophosphorylase (xtp) | H2O + XTP → Diphosphate + Xanthosine 5'-phosphate + H+ | cytosol | - | k141_46_37 | -
NTPP1_1: Nucleoside triphosphate pyrophosphorylase (dgtp) | DGTP + H2O → DGMP + Diphosphate + H+ | cytosol | - | k141_46_37 | -
NTPP2_1: Nucleoside triphosphate pyrophosphorylase (gtp) | GTP + H2O → GMP + Diphosphate + H+ | cytosol | - | k141_46_37 | -
NTPP8_1: Nucleoside triphosphate pyrophosphorylase (utp) | H2O + UTP → Diphosphate + UMP + H+ | cytosol | - | k141_46_37 | -
NTPP9_1: Nucleoside triphosphate pyrophosphorylase (itp) | H2O + ITP → IMP + Diphosphate + H+ | cytosol | - | k141_46_37 | -
PUNP1_1: Purine-nucleoside phosphorylase (Adenosine) | Adenosine + Phosphate ⇌ Adenine + Alpha-D-Ribose 1-phosphate | cytosol | - | k141_30_203 | -
PUNP2_1: Purine-nucleoside phosphorylase (Deoxyadenosine) | Deoxyadenosine + Phosphate ⇌ 2-Deoxy-D-ribose 1-phosphate + Adenine | cytosol | - | k141_30_203 | -
DURIPP_1: Deoxyuridine phosphorylase | Deoxyuridine + Phosphate ⇌ 2-Deoxy-D-ribose 1-phosphate + Uracil | cytosol | - | k141_30_203 | -
PUNP4_1: Purine-nucleoside phosphorylase (Deoxyguanosine) | Deoxyguanosine + Phosphate ⇌ 2-Deoxy-D-ribose 1-phosphate + Guanine | cytosol | - | k141_30_203 | -
PUNP6_1: Purine-nucleoside phosphorylase (Deoxyinosine) | Deoxyinosine + Phosphate ⇌ 2-Deoxy-D-ribose 1-phosphate + Hypoxanthine | cytosol | - | k141_30_203 | -
PUNP5_1: Purine-nucleoside phosphorylase (Inosine) | Inosine + Phosphate ⇌ Hypoxanthine + Alpha-D-Ribose 1-phosphate | cytosol | - | k141_30_203 | -
PUNP7_1: Purine-nucleoside phosphorylase (Xanthosine) | Phosphate + Xanthosine ⇌ Alpha-D-Ribose 1-phosphate + Xanthine | cytosol | - | k141_30_203 | -
PUNP3_1: Purine-nucleoside phosphorylase (Guanosine) | Guanosine + Phosphate → Guanine + Alpha-D-Ribose 1-phosphate | cytosol | - | k141_30_203 | -
TMDK1_1: Thymidine kinase (ATP:thymidine) | ATP + Thymidine → ADP + DTMP + H+ | cytosol | - | k141_35_98 | -
UCPP: UTP cytidine 5'-phosphotransferase | Cytidine + UTP → CMP + UDP + H+ | cytosol | - | k141_52_32 | -
UDCTPP: DCTP uridine 5'-phosphotransferase | DCTP + Uridine → DCDP + UMP + H+ | cytosol | - | k141_52_32 | -
UDUPP: UTP uridine 5'-phosphotransferase | Uridine + UTP → UDP + UMP + H+ | cytosol | - | k141_52_32 | -
URIK1_1: Uridine kinase (ATP:Uridine) | ATP + Uridine → ADP + UMP + H+ | cytosol | - | k141_52_32 | -
URIK2_1: Uridine kinase (GTP:Uridine) | GTP + Uridine → GDP + UMP + H+ | cytosol | - | k141_52_32 | -
URIK3_1: Uridine kinase (ITP:Uridine) | ITP + Uridine → IDP + UMP + H+ | cytosol | - | k141_52_32 | -
UUPP: ITP cytidine 5'-phosphotransferase | Cytidine + ITP → CMP + IDP + H+ | cytosol | - | k141_35_43 | -
DURIK1_1: Deoxyuridine kinase (ATP:Deoxyuridine) | ATP + Deoxyuridine → ADP + DUMP + H+ | cytosol | - | k141_35_98 | -
NTD1_1: 5'-nucleotidase (dUMP) | DUMP + H2O → Deoxyuridine + Phosphate | cytosol | - | k141_35_98 or k141_48_270 | -

Genes: k141_48_263, k141_14_21, k141_14_22, k141_49_190, k141_52_32, k141_66_71, k141_8_67, k141_8_38, k141_49_43, k141_49_184, k141_49_185, k141_35_98, k141_30_203, k141_62_57, k141_58_35, k141_48_270, k141_46_37, k141_35_43